A KEGG organism pathway
Organism: Streptococcus pyogenes HSC5 (serotype M14) (Prokaryotes > Bacteria > Bacilli > Streptococcus)
The steps and any description are KEGG's general ones. This genome's genes are matched to them by orthology.
Only part of this genome's gene assignments is listed here.

Reactions
* UDP-N-acetyl-alpha-D-glucosamine => UDP-N-acetyl-3-(1-carboxyvinyl)-D-glucosamine. Phosphoenolpyruvate + UDP-N-acetyl-alpha-D-glucosamine <=> UDP-N-acetyl-3-(1-carboxyvinyl)-D-glucosamine + Orthophosphate (R00660, EC 2.5.1.7). Catalysed by UDP-N-acetylglucosamine 1-carboxyvinyltransferase: L897_05525.
* UDP-N-acetyl-3-(1-carboxyvinyl)-D-glucosamine => UDP-N-acetylmuramate. UDP-N-acetylmuramate + NAD+ <=> UDP-N-acetyl-3-(1-carboxyvinyl)-D-glucosamine + NADH + H+ (R03191, EC 1.3.1.98). Catalysed by UDP-N-acetylmuramate dehydrogenase: murB (L897_04145).
* UDP-N-acetylmuramate => UDP-N-acetylmuramoyl-L-alanine. ATP + UDP-N-acetylmuramate + L-Alanine <=> ADP + Orthophosphate + UDP-N-acetylmuramoyl-L-alanine (R03193, EC 6.3.2.8). Catalysed by UDP-N-acetylmuramate--alanine ligase: L897_01605.
* UDP-N-acetylmuramoyl-L-alanine => UDP-N-acetylmuramoyl-L-alanyl-D-glutamate. ATP + UDP-N-acetylmuramoyl-L-alanine + D-Glutamate <=> ADP + Orthophosphate + UDP-N-acetylmuramoyl-L-alanyl-D-glutamate (R02783, EC 6.3.2.9). Catalysed by UDP-N-acetylmuramoylalanine--D-glutamate ligase: murD (L897_06255).
* UDP-N-acetylmuramoyl-L-alanyl-D-glutamate => UDP-N-acetylmuramoyl-L-alanyl-gamma-D-glutamyl-L-lysine. ATP + UDP-N-acetylmuramoyl-L-alanyl-D-glutamate + L-Lysine <=> ADP + Orthophosphate + UDP-N-acetylmuramoyl-L-alanyl-gamma-D-glutamyl-L-lysine (R02786, EC 6.3.2.7). Catalysed by UDP-N-acetylmuramoyl-L-alanyl-D-glutamate-L-lysine ligase: L897_01765.
* UDP-N-acetylmuramoyl-L-alanyl-gamma-D-glutamyl-L-lysine + D-Alanyl-D-alanine => UDPMurNAc(oyl-L-Ala-D-gamma-Glu-L-Lys-D-Ala-D-Ala). ATP + UDP-N-acetylmuramoyl-L-alanyl-gamma-D-glutamyl-L-lysine + D-Alanyl-D-alanine <=> ADP + Orthophosphate + UDPMurNAc(oyl-L-Ala-D-gamma-Glu-L-Lys-D-Ala-D-Ala) (R04573, EC 6.3.2.10). Catalysed by UDP-N-acetylmuramoyl-tripeptide--D-alanyl-D-alanine ligase: L897_05750.
* UDPMurNAc(oyl-L-Ala-D-gamma-Glu-L-Lys-D-Ala-D-Ala) + di-trans,poly-cis-Undecaprenyl phosphate => MurAc(oyl-L-Ala-D-gamma-Glu-L-Lys-D-Ala-D-Ala)-diphospho-undecaprenol. UDPMurNAc(oyl-L-Ala-D-gamma-Glu-L-Lys-D-Ala-D-Ala) + di-trans,poly-cis-Undecaprenyl phosphate <=> UMP + MurAc(oyl-L-Ala-D-gamma-Glu-L-Lys-D-Ala-D-Ala)-diphospho-undecaprenol (R05629, EC 2.7.8.13). Catalysed by phospho-N-acetylmuramoyl-pentapeptide-transferase: L897_06835.
* MurAc(oyl-L-Ala-D-gamma-Glu-L-Lys-D-Ala-D-Ala)-diphospho-undecaprenol => Undecaprenyl-diphospho-N-acetylmuramoyl-(N-acetylglucosamine)-L-alanyl-gamma-D-glutamyl-L-lysyl-D-alanyl-D-alanine. MurAc(oyl-L-Ala-D-gamma-Glu-L-Lys-D-Ala-D-Ala)-diphospho-undecaprenol + UDP-N-acetyl-alpha-D-glucosamine <=> Undecaprenyl-diphospho-N-acetylmuramoyl-(N-acetylglucosamine)-L-alanyl-gamma-D-glutamyl-L-lysyl-D-alanyl-D-alanine + UDP (R05662, EC 2.4.1.227). Catalysed by UDP-N-acetylglucosamine--N-acetylmuramyl-(pentapeptide) pyrophosphoryl-undecaprenol N-acetylglucosamine transferase: L897_06250.
* Undecaprenyl-diphospho-N-acetylmuramoyl-(N-acetylglucosamine)-L-alanyl-gamma-D-glutamyl-L-lysyl-D-alanyl-D-alanine => Undecaprenyl-diphospho-N-acetylmuramoyl-(N-acetylglucosamine)-L-alanyl-D-isoglutaminyl-L-lysyl-D-alanyl-D-alanine. ATP + Undecaprenyl-diphospho-N-acetylmuramoyl-(N-acetylglucosamine)-L-alanyl-gamma-D-glutamyl-L-lysyl-D-alanyl-D-alanine + Ammonia <=> ADP + Orthophosphate + Undecaprenyl-diphospho-N-acetylmuramoyl-(N-acetylglucosamine)-L-alanyl-D-isoglutaminyl-L-lysyl-D-alanyl-D-alanine (R05030, EC 6.3.5.13). Catalysed by lipid II isoglutaminyl synthase (glutamine-hydrolysing): L897_03955; lipid II isoglutaminyl synthase (glutamine-hydrolysing): L897_03960.
* Undecaprenyl-diphospho-N-acetylmuramoyl-(N-acetylglucosamine)-L-alanyl-gamma-D-glutamyl-L-lysyl-(L-alanyl)-D-alanyl-D-alanine => Undecaprenyl-diphospho-N-acetylmuramoyl-(N-acetylglucosamine)-L-alanyl-gamma-D-glutamyl-L-lysyl-(L-alanyl-L-alanyl)-D-alanyl-D-alanine. L-Alanyl-tRNA + Undecaprenyl-diphospho-N-acetylmuramoyl-(N-acetylglucosamine)-L-alanyl-gamma-D-glutamyl-L-lysyl-(L-alanyl)-D-alanyl-D-alanine <=> tRNA(Ala) + Undecaprenyl-diphospho-N-acetylmuramoyl-(N-acetylglucosamine)-L-alanyl-gamma-D-glutamyl-L-lysyl-(L-alanyl-L-alanyl)-D-alanyl-D-alanine (R08780, EC 2.3.2.-). Catalysed by alanine adding enzyme: L897_02750.
* UDP-N-acetylmuramoyl-L-alanyl-gamma-D-glutamyl-meso-2,6-diaminopimelate + D-Alanyl-D-alanine => UDP-N-acetylmuramoyl-L-alanyl-D-glutamyl-6-carboxy-L-lysyl-D-alanyl-D-alanine. ATP + UDP-N-acetylmuramoyl-L-alanyl-gamma-D-glutamyl-meso-2,6-diaminopimelate + D-Alanyl-D-alanine <=> ADP + Orthophosphate + UDP-N-acetylmuramoyl-L-alanyl-D-glutamyl-6-carboxy-L-lysyl-D-alanyl-D-alanine (R04617, EC 6.3.2.10). Catalysed by UDP-N-acetylmuramoyl-tripeptide--D-alanyl-D-alanine ligase: L897_05750.
* UDP-N-acetylmuramoyl-L-alanyl-D-glutamyl-6-carboxy-L-lysyl-D-alanyl-D-alanine + di-trans,poly-cis-Undecaprenyl phosphate => Undecaprenyl-diphospho-N-acetylmuramoyl-L-alanyl-D-glutamyl-meso-2,6-diaminopimeloyl-D-alanyl-D-alanine. UDP-N-acetylmuramoyl-L-alanyl-D-glutamyl-6-carboxy-L-lysyl-D-alanyl-D-alanine + di-trans,poly-cis-Undecaprenyl phosphate <=> UMP + Undecaprenyl-diphospho-N-acetylmuramoyl-L-alanyl-D-glutamyl-meso-2,6-diaminopimeloyl-D-alanyl-D-alanine (R05630, EC 2.7.8.13). Catalysed by phospho-N-acetylmuramoyl-pentapeptide-transferase: L897_06835.
* Undecaprenyl-diphospho-N-acetylmuramoyl-L-alanyl-D-glutamyl-meso-2,6-diaminopimeloyl-D-alanyl-D-alanine => Undecaprenyl-diphospho-N-acetylmuramoyl-(N-acetylglucosamine)-L-alanyl-D-glutamyl-meso-2,6-diaminopimeloyl-D-alanyl-D-alanine. Undecaprenyl-diphospho-N-acetylmuramoyl-L-alanyl-D-glutamyl-meso-2,6-diaminopimeloyl-D-alanyl-D-alanine + UDP-N-acetyl-alpha-D-glucosamine <=> Undecaprenyl-diphospho-N-acetylmuramoyl-(N-acetylglucosamine)-L-alanyl-D-glutamyl-meso-2,6-diaminopimeloyl-D-alanyl-D-alanine + UDP (R05032, EC 2.4.1.227). Catalysed by UDP-N-acetylglucosamine--N-acetylmuramyl-(pentapeptide) pyrophosphoryl-undecaprenol N-acetylglucosamine transferase: L897_06250.
* UDP-N-acetyl-3-(1-carboxyvinyl)-D-glucosamine => UDP-N-acetylmuramate. UDP-N-acetylmuramate + NADP+ <=> UDP-N-acetyl-3-(1-carboxyvinyl)-D-glucosamine + NADPH + H+ (R03192, EC 1.3.1.98). Catalysed by UDP-N-acetylmuramate dehydrogenase: murB.
* D-Alanine <=> D-Alanyl-D-alanine. ATP + 2 D-Alanine <=> ADP + Orthophosphate + D-Alanyl-D-alanine (R01150, EC 6.3.2.4). Catalysed by D-alanine-D-alanine ligase: L897_05755.
* di-trans,poly-cis-Undecaprenol => di-trans,poly-cis-Undecaprenyl phosphate. ATP + di-trans,poly-cis-Undecaprenol <=> ADP + di-trans,poly-cis-Undecaprenyl phosphate (R05626, EC 2.7.1.66). Catalysed by undecaprenol kinase: L897_02075.
* trans,trans-Farnesyl diphosphate => di-trans,poly-cis-Undecaprenyl diphosphate. trans,trans-Farnesyl diphosphate + 8 Isopentenyl diphosphate <=> di-trans,poly-cis-Undecaprenyl diphosphate + 8 Diphosphate (R06447, EC 2.5.1.31). Catalysed by undecaprenyl diphosphate synthase: L897_08400.
* di-trans,poly-cis-Undecaprenyl diphosphate => di-trans,poly-cis-Undecaprenyl phosphate. di-trans,poly-cis-Undecaprenyl diphosphate + H2O <=> di-trans,poly-cis-Undecaprenyl phosphate + Orthophosphate (R05627, EC 3.6.1.27). Catalysed by undecaprenyl-diphosphatase: L897_01340.

Other genes on the map
* L897_02730: peptidoglycan glycosyltransferase [K03588; EC 2.4.99.28]
* L897_00655: penicillin-binding protein 1B [K03693]
* L897_06790: penicillin-binding protein 1A [K05366; EC 2.4.99.28, 3.4.16.4]
* L897_07250: zinc D-Ala-D-Ala carboxypeptidase [K07260; EC 3.4.17.14]
* L897_08730: penicillin-binding protein 2A [K12555; EC 2.4.99.28, 3.4.16.4]
* L897_06840: penicillin-binding protein 2X [K12556]

The pathway described above: Peptidoglycan biosynthesis - Streptococcus pyogenes HSC5 (serotype M14)
KEGG pathway spyh00550
Class: Metabolism > Glycan biosynthesis and metabolism
